A KEGG organism pathway
Organism: Stenotrophomonas acidaminiphila (Prokaryotes > Bacteria > other Gammaproteobacteria > Stenotrophomonas)
Derived from the reference map by orthology, which does not show that the pathway is active here.

Reaction sequence 1
(1) Pyruvate => (S)-2-Acetolactate. (S)-2-Acetolactate + CO2 <=> 2 Pyruvate (R00226, EC 2.2.1.6). Catalysed by acetolactate synthase I/II/III large subunit: ilvG (AOT14_29060); acetolactate synthase II small subunit: AOT14_29070.
(2) (S)-2-Acetolactate <=> 3-Hydroxy-3-methyl-2-oxobutanoic acid (R05071, EC 1.1.1.86). Catalysed by ketol-acid reductoisomerase: AOT14_29050.
(3) 3-Hydroxy-3-methyl-2-oxobutanoic acid => (R)-2,3-Dihydroxy-3-methylbutanoate. (R)-2,3-Dihydroxy-3-methylbutanoate + NADP+ <=> 3-Hydroxy-3-methyl-2-oxobutanoic acid + NADPH + H+ (R04440, EC 1.1.1.86). Catalysed by ketol-acid reductoisomerase: AOT14_29050.
Alternative to steps 2-3: (S)-2-Acetolactate => (R)-2,3-Dihydroxy-3-methylbutanoate. (R)-2,3-Dihydroxy-3-methylbutanoate + NADP+ <=> (S)-2-Acetolactate + NADPH + H+ (R04439, EC 1.1.1.86). Catalysed by ketol-acid reductoisomerase: AOT14_29050.
(4) (R)-2,3-Dihydroxy-3-methylbutanoate => 3-Methyl-2-oxobutanoic acid. (R)-2,3-Dihydroxy-3-methylbutanoate <=> 3-Methyl-2-oxobutanoic acid + H2O (R04441, EC 4.2.1.9). Catalysed by dihydroxy-acid dehydratase: ilvD (AOT14_04440).
(5) 3-Methyl-2-oxobutanoic acid <=> L-Valine. L-Valine + 2-Oxoglutarate <=> 3-Methyl-2-oxobutanoic acid + L-Glutamate (R01214, EC 2.6.1.42). Catalysed by branched-chain amino acid aminotransferase: ilvE (AOT14_08120).
(6) New starting compound: 2-Oxobutanoate => (S)-2-Aceto-2-hydroxybutanoate. Pyruvate + 2-Oxobutanoate <=> (S)-2-Aceto-2-hydroxybutanoate + CO2 (R08648, EC 2.2.1.6). Catalysed by acetolactate synthase I/II/III large subunit: ilvG; acetolactate synthase II small subunit: AOT14_29070.
(7) (S)-2-Aceto-2-hydroxybutanoate <=> (R)-3-Hydroxy-3-methyl-2-oxopentanoate (R05069, EC 1.1.1.86). Catalysed by ketol-acid reductoisomerase: AOT14_29050.
(8) (R)-3-Hydroxy-3-methyl-2-oxopentanoate => (R)-2,3-Dihydroxy-3-methylpentanoate. (R)-2,3-Dihydroxy-3-methylpentanoate + NADP+ <=> (R)-3-Hydroxy-3-methyl-2-oxopentanoate + NADPH + H+ (R05068, EC 1.1.1.86). Catalysed by ketol-acid reductoisomerase: AOT14_29050.
(9) (R)-2,3-Dihydroxy-3-methylpentanoate => (S)-3-Methyl-2-oxopentanoic acid. (R)-2,3-Dihydroxy-3-methylpentanoate <=> (S)-3-Methyl-2-oxopentanoic acid + H2O (R05070, EC 4.2.1.9). Catalysed by dihydroxy-acid dehydratase: ilvD.
(10) (S)-3-Methyl-2-oxopentanoic acid <=> L-Isoleucine. L-Isoleucine + 2-Oxoglutarate <=> (S)-3-Methyl-2-oxopentanoic acid + L-Glutamate (R02199, EC 2.6.1.42). Catalysed by branched-chain amino acid aminotransferase: ilvE.

Reaction sequence 2
(1) Oxaloacetate + Acetyl-CoA => Citrate. Citrate + CoA <=> Acetyl-CoA + H2O + Oxaloacetate (R00351, EC 2.3.3.1, 2.3.3.5). Catalysed by citrate synthase: AOT14_26230, gltA (AOT14_28280); 2-methylcitrate synthase: prpC (AOT14_26200).
(2) Citrate => Isocitrate. Citrate <=> cis-Aconitate + H2O (R01325, EC 4.2.1.3). Catalysed by aconitate hydratase: acn (AOT14_22130); aconitate hydratase 2 / 2-methylisocitrate dehydratase: acnB (AOT14_22100). Then: Isocitrate <=> cis-Aconitate + H2O (R01900, EC 4.2.1.3). Catalysed by aconitate hydratase: acn; aconitate hydratase 2 / 2-methylisocitrate dehydratase: acnB. Alternatively: Citrate <=> Isocitrate (R01324, EC 4.2.1.3). Catalysed by aconitate hydratase: acn; aconitate hydratase 2 / 2-methylisocitrate dehydratase: acnB.
(3) Isocitrate => 2-Oxoglutarate. Isocitrate + NADP+ <=> Oxalosuccinate + NADPH + H+ (R01899, EC 1.1.1.42). Catalysed by isocitrate dehydrogenase: icd (AOT14_01100). Then: Oxalosuccinate <=> 2-Oxoglutarate + CO2 (R00268, EC 1.1.1.42). Catalysed by isocitrate dehydrogenase: icd. Alternatively: Isocitrate + NADP+ <=> 2-Oxoglutarate + CO2 + NADPH + H+ (R00267, EC 1.1.1.42). Catalysed by isocitrate dehydrogenase: icd. Alternatively: Isocitrate + NAD+ <=> 2-Oxoglutarate + CO2 + NADH + H+ (R00709, EC 1.1.1.41). Catalysed by isocitrate dehydrogenase (NAD+): AOT14_09380.

Reaction sequence 3
(1) L-Glutamate => N-Acetyl-L-glutamate. Acetyl-CoA + L-Glutamate <=> CoA + N-Acetyl-L-glutamate (R00259, EC 2.3.1.1). Catalysed by bifunctional N-acetylglutamate synthase/kinase: AOT14_16010.
(2) N-Acetyl-L-glutamate => N-Acetyl-L-glutamate 5-phosphate. ATP + N-Acetyl-L-glutamate <=> ADP + N-Acetyl-L-glutamate 5-phosphate (R02649, EC 2.7.2.8). Catalysed by bifunctional N-acetylglutamate synthase/kinase: AOT14_16010.
(3) N-Acetyl-L-glutamate 5-phosphate => N-Acetyl-L-glutamate 5-semialdehyde. N-Acetyl-L-glutamate 5-semialdehyde + Orthophosphate + NADP+ <=> N-Acetyl-L-glutamate 5-phosphate + NADPH + H+ (R03443, EC 1.2.1.38). Catalysed by N-acetyl-gamma-glutamyl-phosphate reductase: argC (AOT14_16030).
(4) N-Acetyl-L-glutamate 5-semialdehyde => N-Acetylornithine. N-Acetylornithine + 2-Oxoglutarate <=> N-Acetyl-L-glutamate 5-semialdehyde + L-Glutamate (R02283, EC 2.6.1.11). Catalysed by acetylornithine/N-succinyldiaminopimelate aminotransferase: argD (AOT14_28650).
(5) N-Acetylornithine => L-Ornithine. N-Acetylornithine + H2O <=> Acetate + L-Ornithine (R00669, EC 3.5.1.16). Catalysed by acetylornithine deacetylase: AOT14_16000.

Reaction sequence 4
(1) 3-Methyl-2-oxobutanoic acid + Acetyl-CoA => alpha-Isopropylmalate. alpha-Isopropylmalate + CoA <=> Acetyl-CoA + 3-Methyl-2-oxobutanoic acid + H2O (R01213, EC 2.3.3.13). Catalysed by 2-isopropylmalate synthase: leuA (AOT14_29090).
(2) alpha-Isopropylmalate => (2R,3S)-3-Isopropylmalate. alpha-Isopropylmalate <=> 2-Isopropylmaleate + H2O (R03968, EC 4.2.1.33). Catalysed by 3-isopropylmalate/(R)-2-methylmalate dehydratase large subunit: leuC (AOT14_29100); 3-isopropylmalate/(R)-2-methylmalate dehydratase small subunit: leuD (AOT14_29110). Then: (2R,3S)-3-Isopropylmalate <=> 2-Isopropylmaleate + H2O (R04001, EC 4.2.1.33). Catalysed by 3-isopropylmalate/(R)-2-methylmalate dehydratase large subunit: leuC; 3-isopropylmalate/(R)-2-methylmalate dehydratase small subunit: leuD.
(3) (2R,3S)-3-Isopropylmalate => 4-Methyl-2-oxopentanoate. (2R,3S)-3-Isopropylmalate + NAD+ <=> (2S)-2-Isopropyl-3-oxosuccinate + NADH + H+ (R04426, EC 1.1.1.85). Catalysed by 3-isopropylmalate dehydrogenase: leuB (AOT14_29120). Then: 4-Methyl-2-oxopentanoate + CO2 <=> (2S)-2-Isopropyl-3-oxosuccinate (R01652). Non-enzymatic.

Reaction sequence 5 (genes listed for only part of it)
(1) Pyruvate => (R)-2-Methylmalate. Reaction R07399. No gene is listed for this step.
(2) (R)-2-Methylmalate => 2-Methylmaleate. (R)-2-Methylmalate <=> 2-Methylmaleate + H2O (R03896, EC 4.2.1.35). Catalysed by 3-isopropylmalate/(R)-2-methylmalate dehydratase large subunit: leuC; 3-isopropylmalate/(R)-2-methylmalate dehydratase small subunit: leuD.
(3) 2-Methylmaleate => D-erythro-3-Methylmalate. 2-Methylmaleate + H2O <=> D-erythro-3-Methylmalate (R03898, EC 4.2.1.35). Catalysed by 3-isopropylmalate/(R)-2-methylmalate dehydratase large subunit: leuC; 3-isopropylmalate/(R)-2-methylmalate dehydratase small subunit: leuD.
(4) D-erythro-3-Methylmalate => 2-Oxobutanoate. 2-Oxobutanoate + CO2 + NADH + H+ <=> D-erythro-3-Methylmalate + NAD+ (R00994, EC 1.1.1.85). Catalysed by 3-isopropylmalate dehydrogenase: leuB.

Further reactions
4-Phospho-L-aspartate => L-Aspartate 4-semialdehyde. L-Aspartate 4-semialdehyde + Orthophosphate + NADP+ <=> 4-Phospho-L-aspartate + NADPH + H+ (R02291, EC 1.2.1.11). Catalysed by aspartate-semialdehyde dehydrogenase: asd (AOT14_14860).
2-Oxoglutarate <=> L-Glutamate. L-Alanine + 2-Oxoglutarate <=> Pyruvate + L-Glutamate (R00258, EC 2.6.1.2). Catalysed by alanine-synthesizing transaminase: AOT14_07600.
2-Oxoglutarate => Succinyl-CoA. 2-Oxoglutarate + CoA + NAD+ <=> Succinyl-CoA + CO2 + NADH + H+ (R08549, EC 1.2.1.105). Catalysed by 2-oxoglutarate dehydrogenase E1 component: sucA (AOT14_23280); dihydrolipoyl dehydrogenase: lpdA (AOT14_03040), odhL (AOT14_23300); 2-oxoglutarate dehydrogenase E2 component (dihydrolipoamide succinyltransferase): sucB (AOT14_23290).
2-Oxoadipate => Glutaryl-CoA. 2-Oxoadipate + CoA + NAD+ <=> Glutaryl-CoA + CO2 + NADH + H+ (R01933, EC 1.2.1.-). Catalysed by dihydrolipoyl dehydrogenase: lpdA, odhL; 2-oxoglutarate dehydrogenase E2 component (dihydrolipoamide succinyltransferase): sucB.
Pyruvate => Acetyl-CoA. Pyruvate + CoA + NAD+ <=> Acetyl-CoA + CO2 + NADH + H+ (R00209, EC 1.2.1.104). Catalysed by pyruvate dehydrogenase E1 component: aceE (AOT14_30960); dihydrolipoyl dehydrogenase: lpdA, odhL; pyruvate dehydrogenase E2 component (dihydrolipoyllysine-residue acetyltransferase): pdhB (AOT14_03030).
3-Methyl-2-oxobutanoic acid => 2-Methylpropanoyl-CoA. 3-Methyl-2-oxobutanoic acid + CoA + NAD+ <=> 2-Methylpropanoyl-CoA + CO2 + NADH + H+ (R01210, EC 1.2.1.25). Catalysed by 2-oxoisovalerate dehydrogenase E1 component subunit alpha: pdhA (AOT14_32820); 2-oxoisovalerate dehydrogenase E1 component subunit beta: AOT14_32830; dihydrolipoyl dehydrogenase: lpdA, odhL; 2-oxoisovalerate dehydrogenase E2 component (dihydrolipoyl transacylase): AOT14_32850; 2-oxoisovalerate dehydrogenase E1 component: AOT14_22180.
2-Oxobutanoate <=> (S)-2-Aminobutanoate. (S)-2-Aminobutanoate + 2-Oxoglutarate <=> 2-Oxobutanoate + L-Glutamate (R10991, EC 2.6.1.42). Catalysed by branched-chain amino acid aminotransferase: ilvE.
(S)-3-Methyl-2-oxopentanoic acid => (S)-2-Methylbutanoyl-CoA. (S)-3-Methyl-2-oxopentanoic acid + CoA + NAD+ <=> (S)-2-Methylbutanoyl-CoA + CO2 + NADH + H+ (R03171, EC 1.2.1.25). Catalysed by 2-oxoisovalerate dehydrogenase E1 component subunit alpha: pdhA; 2-oxoisovalerate dehydrogenase E1 component subunit beta: AOT14_32830; dihydrolipoyl dehydrogenase: lpdA, odhL; 2-oxoisovalerate dehydrogenase E2 component (dihydrolipoyl transacylase): AOT14_32850; 2-oxoisovalerate dehydrogenase E1 component: AOT14_22180.
alpha-Isopropylmalate => (2R,3S)-3-Isopropylmalate. (2R,3S)-3-Isopropylmalate <=> alpha-Isopropylmalate (R10170, EC 4.2.1.33). Catalysed by 3-isopropylmalate/(R)-2-methylmalate dehydratase large subunit: leuC; 3-isopropylmalate/(R)-2-methylmalate dehydratase small subunit: leuD.
(2R,3S)-3-Isopropylmalate => 4-Methyl-2-oxopentanoate. (2R,3S)-3-Isopropylmalate + NAD+ <=> 4-Methyl-2-oxopentanoate + CO2 + NADH + H+ (R10052, EC 1.1.1.85). Catalysed by 3-isopropylmalate dehydrogenase: leuB.
4-Methyl-2-oxopentanoate <=> L-Leucine. L-Leucine + 2-Oxoglutarate <=> 4-Methyl-2-oxopentanoate + L-Glutamate (R01090, EC 2.6.1.42). Catalysed by branched-chain amino acid aminotransferase: ilvE.
4-Methyl-2-oxopentanoate => 3-Methylbutanoyl-CoA. 4-Methyl-2-oxopentanoate + CoA + NAD+ <=> 3-Methylbutanoyl-CoA + CO2 + NADH + H+ (R01651, EC 1.2.1.25). Catalysed by 2-oxoisovalerate dehydrogenase E1 component subunit alpha: pdhA; 2-oxoisovalerate dehydrogenase E1 component subunit beta: AOT14_32830; dihydrolipoyl dehydrogenase: lpdA, odhL; 2-oxoisovalerate dehydrogenase E2 component (dihydrolipoyl transacylase): AOT14_32850; 2-oxoisovalerate dehydrogenase E1 component: AOT14_22180.
2-(2'-Methylthio)ethylmalic acid <=> 3-(2'-Methylthio)ethylmalic acid (R08620, EC 4.2.1.170). Catalysed by 3-isopropylmalate/(R)-2-methylmalate dehydratase large subunit: leuC.
Links 2-Oxo-5-methylthiopentanoic acid and Homomethionine. 2-Oxo-5-methylthiopentanoic acid + L-Amino acid <=> Homomethionine + 2-Oxo acid (R08622, EC 2.6.1.-). Catalysed by branched-chain amino acid aminotransferase: ilvE.
2-(3'-Methylthio)propylmalic acid <=> 3-(3'-Methylthio)propylmalic acid (R08624, EC 4.2.1.170). Catalysed by 3-isopropylmalate/(R)-2-methylmalate dehydratase large subunit: leuC.
Links 2-Oxo-6-methylthiohexanoic acid and Dihomomethionine. 2-Oxo-6-methylthiohexanoic acid + L-Amino acid <=> Dihomomethionine + 2-Oxo acid (R08626, EC 2.6.1.-). Catalysed by branched-chain amino acid aminotransferase: ilvE.
2-(4'-Methylthio)butylmalic acid <=> 3-(4'-Methylthio)butylmalic acid (R08628, EC 4.2.1.170). Catalysed by 3-isopropylmalate/(R)-2-methylmalate dehydratase large subunit: leuC.
2-(5'-Methylthio)pentylmalic acid <=> 3-(5'-Methylthio)pentylmalic acid (R08634, EC 4.2.1.170). Catalysed by 3-isopropylmalate/(R)-2-methylmalate dehydratase large subunit: leuC.
2-(6'-Methylthio)hexylmalic acid <=> 3-(6'-Methylthio)hexylmalic acid (R08641, EC 4.2.1.170). Catalysed by 3-isopropylmalate/(R)-2-methylmalate dehydratase large subunit: leuC.
2-(7'-Methylthio)heptylmalic acid <=> 3-(7'-Methylthio)heptylmalic acid (R08645, EC 4.2.1.170). Catalysed by 3-isopropylmalate/(R)-2-methylmalate dehydratase large subunit: leuC.

The pathway described above: 2-Oxocarboxylic acid metabolism - Stenotrophomonas acidaminiphila
KEGG pathway sacz01210
Class: Pathway map

2-Oxocarboxylic acids, also called 2-oxo acids and alpha-keto acids, are the most elementary set of metabolites that includes pyruvate (2-oxopropanoate), 2-oxobutanoate, oxaloacetate (2-oxosuccinate) and 2-oxoglutarate. This diagram illustrates the architecture of chain extension and modification reaction modules for 2-oxocarboxylic acids. The chain extension module RM001 is a tricarboxylic pathway where acetyl-CoA derived carbon is used to extend the chain length by one. The chain modification modules RM002 (including RM032) and RM033, together with a reductive amination step (RC00006 or RC00036), generate basic and branched-chain amino acids, respectively. The modification module RM030 is used in the biosynthesis of glucosinolates, a class of plant secondary metabolites, for conversion to oxime followed by addition of thio-glucose moiety. Furthermore, the chain extension from 2-oxoadipate to 2-oxosuberate is followed by coenzyme B biosynthesis in methonogenic archaea.

Modules complete in this genome
Valine/isoleucine biosynthesis, pyruvate => valine / 2-oxobutanoate => isoleucine (M00019)
Ornithine biosynthesis, glutamate => ornithine (M00028)
Citrate cycle, first carbon oxidation, oxaloacetate => 2-oxoglutarate (M00010)
Citrate cycle, second carbon oxidation, 2-oxoglutarate => oxaloacetate (M00011)
Leucine biosynthesis, 2-oxoisovalerate => 2-oxoisocaproate (M00432)
Pyruvate oxidation, pyruvate => acetyl-CoA (M00307)
